Asparagine Biosynthesis (PW413605)

Organism: Escherichia coli K-12
Category: Metabolic
Propagated by homology from PW000813

Summary
Asparagine is an amino acid used in protein synthesis, specifically the biosynthesis of glycoproteins. In E.coli, L-asparagine can be synthesized from L-aspartic acid by either utilizing asparagine synthetase B with L-glutamine or ammonia. Both reactions are driven by ATP however the reaction with ammonia utilizes both asparagine synthetase B and aspartate-ammonia ligase.